# Metabolic pathways - Vibrio parahaemolyticus BB22OP (part 9 of 9)
KEGG pathway vpb01100
Organism: Vibrio parahaemolyticus BB22OP (Prokaryotes > Bacteria > other Gammaproteobacteria > Vibrio)
Projected from a reference pathway through KEGG orthologs, so not all of it need apply to this organism.

[Further reactions]
- L-Asparagine <=> L-Aspartate. ATP + L-Aspartate + L-Glutamine + H2O <=> AMP + Diphosphate + L-Asparagine + L-Glutamate (R00578, EC 6.3.5.4). Catalysed by asparagine synthase (glutamine-hydrolysing): VPBB_0784.
- ITP <=> IDP. ITP + H2O <=> IDP + Orthophosphate (R00719, EC 3.6.1.73). Catalysed by inosine/xanthosine triphosphatase: VPBB_0527.
- ITP <=> IMP. ITP + H2O <=> IMP + Diphosphate (R00720, EC 3.6.1.66). Catalysed by XTP/dITP diphosphohydrolase: VPBB_2441; nucleoside triphosphate diphosphatase: VPBB_2387.
- ITP <=> IDP. ATP + IDP <=> ADP + ITP (R00722, EC 2.7.4.6). Catalysed by nucleoside-diphosphate kinase: VPBB_0576.
- Ethanol <=> Acetaldehyde. Ethanol + NAD+ <=> Acetaldehyde + NADH + H+ (R00754, EC 1.1.1.1). Catalysed by S-(hydroxymethyl)glutathione dehydrogenase / alcohol dehydrogenase: VPBB_A0064; acetaldehyde dehydrogenase / alcohol dehydrogenase: VPBB_1956; alcohol dehydrogenase: VPBB_A0513.
- D-Ribose <=> D-Ribose 5-phosphate. ATP + D-Ribose <=> ADP + D-Ribose 5-phosphate (R01051, EC 2.7.1.15). Catalysed by ribokinase: VPBB_A0987.
- ADP-ribose <=> D-Ribose 5-phosphate. ADP-ribose + H2O <=> AMP + D-Ribose 5-phosphate (R01054, EC 3.6.1.13, 3.6.1.-). Catalysed by ADP-ribose diphosphatase: VPBB_0409, VPBB_A0200, VPBB_A0919; ADP compounds hydrolase: VPBB_0135.
- Butanal <=> Butanoyl-CoA. Butanal + CoA + NAD+ <=> Butanoyl-CoA + NADH + H+ (R01172, EC 1.2.1.10). Catalysed by acetaldehyde dehydrogenase / alcohol dehydrogenase: VPBB_1956.
- O-Acetyl-L-homoserine <=> L-Homocysteine. O-Acetyl-L-homoserine + Hydrogen sulfide <=> L-Homocysteine + Acetate (R01287, EC 2.5.1.49). Catalysed by O-acetylhomoserine (thiol)-lyase: VPBB_0600.
- 5-Methylcytosine <=> Thymine. 5-Methylcytosine + H2O <=> Thymine + Ammonia (R01411, EC 3.5.4.1). Catalysed by cytosine/creatinine deaminase: VPBB_A1142.
- Cob(I)alamin <=> Cobamide coenzyme. ATP + Cob(I)alamin <=> Triphosphate + Cobamide coenzyme (R01492, EC 2.5.1.17). Catalysed by cob(I)alamin adenosyltransferase: VPBB_1899.
- Deoxycytidine <=> dCMP. dCMP + H2O <=> Deoxycytidine + Orthophosphate (R01664, EC 3.1.3.5, 3.1.3.89, 3.1.3.-). Catalysed by 5'-nucleotidase: VPBB_A0799; 5'/3'-nucleotidase: VPBB_2380; 5'-deoxynucleotidase: VPBB_0884; pyrimidine 5'-nucleotidase: VPBB_A0199; 5'-nucleotidase / UDP-sugar diphosphatase: VPBB_0717, VPBB_1131.
- (R)-S-Lactoylglutathione <=> (R)-Lactate. (R)-S-Lactoylglutathione + H2O <=> Glutathione + (R)-Lactate (R01736, EC 3.1.2.6). Catalysed by hydroxyacylglutathione hydrolase: VPBB_1755.
- O-Acetyl-L-homoserine <=> L-Homoserine. Acetyl-CoA + L-Homoserine <=> CoA + O-Acetyl-L-homoserine (R01776, EC 2.3.1.31). Catalysed by homoserine O-succinyltransferase/O-acetyltransferase: VPBB_1609.
- D-Glucosamine <=> D-Glucosamine 6-phosphate. ATP + D-Glucosamine <=> ADP + D-Glucosamine 6-phosphate (R01961, EC 2.7.1.8). Catalysed by glucosamine kinase: VPBB_2311.
- O-Acetyl-L-homoserine <=> L-Homocysteine. O-Acetyl-L-homoserine + Thiosulfate + Thioredoxin + H+ <=> L-Homocysteine + Sulfite + Thioredoxin disulfide + Acetate (R02026). Catalysed by cystathionine gamma-synthase: VPBB_2622; O-acetylhomoserine (thiol)-lyase: VPBB_0600.
- D-Mannitol 1-phosphate <=> D-Fructose 6-phosphate. D-Mannitol 1-phosphate + NAD+ <=> D-Fructose 6-phosphate + NADH + H+ (R00758, EC 1.1.1.17). Catalysed by mannitol-1-phosphate 5-dehydrogenase: VPBB_0376.
- (S)-Lactaldehyde <=> Methylglyoxal. (S)-Lactaldehyde + NAD+ <=> Methylglyoxal + NADH + H+ (R10715, EC 1.1.1.6). Catalysed by glycerol dehydrogenase: VPBB_0370.
- Arachidonate <=> Phosphatidylcholine. Phosphatidylcholine + H2O <=> 1-Acyl-sn-glycero-3-phosphocholine + Arachidonate (R01317, EC 3.1.1.4). Catalysed by phospholipase A1/A2: VPBB_A0729.
- Nicotinamide-beta-riboside <=> Nicotinamide. Nicotinamide-beta-riboside + Orthophosphate <=> Nicotinamide + alpha-D-Ribose 1-phosphate (R02294, EC 2.4.2.1). Catalysed by purine-nucleoside phosphorylase: VPBB_0061; purine-nucleoside phosphorylase: VPBB_2259, VPBB_A1347.
- Nicotinamide-beta-riboside <=> Nicotinamide D-ribonucleotide. Nicotinamide D-ribonucleotide + H2O <=> Nicotinamide-beta-riboside + Orthophosphate (R02323, EC 3.1.3.5). Catalysed by 5'-nucleotidase: VPBB_A0799; 5'/3'-nucleotidase: VPBB_2380; 5'-nucleotidase / UDP-sugar diphosphatase: VPBB_0717, VPBB_1131.
- Nicotinamide D-ribonucleotide <=> NAD+. NAD+ + H2O <=> AMP + Nicotinamide D-ribonucleotide (R00103, EC 3.6.1.22, 3.6.1.9). Catalysed by NAD+ diphosphatase: VPBB_2757; nucleoside triphosphate diphosphatase: VPBB_2387.
- Nicotinamide D-ribonucleotide <=> NAD+. ATP + Nicotinamide D-ribonucleotide <=> Diphosphate + NAD+ (R00137, EC 2.7.7.18). Catalysed by nicotinate-nucleotide adenylyltransferase: VPBB_A0382.
- Nicotinamide D-ribonucleotide <=> Nicotinate D-ribonucleotide. Nicotinamide D-ribonucleotide + H2O <=> Nicotinate D-ribonucleotide + Ammonia (R02322, EC 3.5.1.42). Catalysed by nicotinamide-nucleotide amidase: VPBB_2375.
- Deoxycytidine <=> Deoxyuridine. Deoxycytidine + H2O <=> Deoxyuridine + Ammonia (R02485, EC 3.5.4.5). Catalysed by cytidine deaminase: VPBB_1222.
- Deoxyuridine <=> dUMP. ATP + Deoxyuridine <=> ADP + dUMP (R02099, EC 2.7.1.21). Catalysed by thymidine kinase: VPBB_1077.
- Deoxyuridine <=> dUMP. dUMP + H2O <=> Deoxyuridine + Orthophosphate (R02102, EC 3.1.3.5, 3.1.3.89, 3.1.3.-). Catalysed by 5'-nucleotidase: VPBB_A0799; 5'/3'-nucleotidase: VPBB_2380; 5'-deoxynucleotidase: VPBB_0884; pyrimidine 5'-nucleotidase: VPBB_A0199; 5'-nucleotidase / UDP-sugar diphosphatase: VPBB_0717, VPBB_1131.
- Deoxyuridine <=> Uracil. Deoxyuridine + Orthophosphate <=> Uracil + 2-Deoxy-D-ribose 1-phosphate (R02484, EC 2.4.2.3, 2.4.2.4, 2.4.2.1). Catalysed by uridine phosphorylase: VPBB_0916, VPBB_A0983; thymidine phosphorylase: VPBB_2261; purine-nucleoside phosphorylase: VPBB_0061; purine-nucleoside phosphorylase: VPBB_2259, VPBB_A1347.
- (R)-S-Lactoylglutathione <=> Methylglyoxal. (R)-S-Lactoylglutathione <=> Glutathione + Methylglyoxal (R02530, EC 4.4.1.5). Catalysed by lactoylglutathione lyase: VPBB_1985, VPBB_A0282.
- Mannitol <=> D-Mannitol 1-phosphate. Protein N(pi)-phospho-L-histidine + Mannitol <=> Protein histidine + D-Mannitol 1-phosphate (R02704, EC 2.7.1.197). Catalysed by mannitol PTS system EIIA component: VPBB_A0454; mannitol PTS system EIICBA or EIICB component: VPBB_0377, VPBB_A0455.
- beta-D-Fructose 6-phosphate <=> alpha-D-Glucose 6-phosphate. alpha-D-Glucose 6-phosphate <=> beta-D-Fructose 6-phosphate (R02740, EC 5.3.1.9). Catalysed by glucose-6-phosphate isomerase: VPBB_2589.
- 2-Deoxy-D-ribose 1-phosphate <=> 2-Deoxy-D-ribose 5-phosphate (R02749, EC 5.4.2.7). Catalysed by phosphopentomutase: VPBB_2260.
- 2-Deoxy-D-ribose 5-phosphate <=> D-Glyceraldehyde 3-phosphate. 2-Deoxy-D-ribose 5-phosphate <=> D-Glyceraldehyde 3-phosphate + Acetaldehyde (R01066, EC 4.1.2.4). Catalysed by deoxyribose-phosphate aldolase: VPBB_2262.
- 2-Deoxy-D-ribose 5-phosphate <=> Deoxyribose. 2-Deoxy-D-ribose 5-phosphate + ADP <=> Deoxyribose + ATP (R02750, EC 2.7.1.15). Catalysed by ribokinase: VPBB_A0987.
- 3-Oxoacyl-[acyl-carrier protein] <=> (3R)-3-Hydroxyacyl-[acyl-carrier protein]. (3R)-3-Hydroxyacyl-[acyl-carrier protein] + NADP+ <=> 3-Oxoacyl-[acyl-carrier protein] + NADPH + H+ (R02767, EC 1.1.1.100). Catalysed by 3-oxoacyl-[acyl-carrier protein] reductase: VPBB_0841, VPBB_1888, VPBB_A0572, VPBB_A1020, VPBB_A1186.
- (3R)-3-Hydroxyacyl-[acyl-carrier protein] <=> trans-2,3-Dehydroacyl-[acyl-carrier protein]. (3R)-3-Hydroxyacyl-[acyl-carrier protein] <=> trans-2,3-Dehydroacyl-[acyl-carrier protein] + H2O (R10208, EC 4.2.1.59). Catalysed by 3-hydroxyacyl-[acyl-carrier protein] dehydratase / trans-2-decenoyl-[acyl-carrier protein] isomerase: VPBB_1456; 3-hydroxyacyl-[acyl-carrier-protein] dehydratase: VPBB_2123.
- UDP-N-acetylmuramoyl-L-alanine <=> UDP-N-acetylmuramoyl-L-alanyl-D-glutamate. ATP + UDP-N-acetylmuramoyl-L-alanine + D-Glutamate <=> ADP + Orthophosphate + UDP-N-acetylmuramoyl-L-alanyl-D-glutamate (R02783, EC 6.3.2.9). Catalysed by UDP-N-acetylmuramoylalanine--D-glutamate ligase: VPBB_0438.
- UDP-N-acetylmuramoyl-L-alanyl-gamma-D-glutamyl-L-lysine <=> UDPMurNAc(oyl-L-Ala-D-gamma-Glu-L-Lys-D-Ala-D-Ala). ATP + UDP-N-acetylmuramoyl-L-alanyl-gamma-D-glutamyl-L-lysine + D-Alanyl-D-alanine <=> ADP + Orthophosphate + UDPMurNAc(oyl-L-Ala-D-gamma-Glu-L-Lys-D-Ala-D-Ala) (R04573, EC 6.3.2.10). Catalysed by UDP-N-acetylmuramoyl-tripeptide--D-alanyl-D-alanine ligase: VPBB_0436.
- UDPMurNAc(oyl-L-Ala-D-gamma-Glu-L-Lys-D-Ala-D-Ala) <=> MurAc(oyl-L-Ala-D-gamma-Glu-L-Lys-D-Ala-D-Ala)-diphospho-undecaprenol. UDPMurNAc(oyl-L-Ala-D-gamma-Glu-L-Lys-D-Ala-D-Ala) + di-trans,poly-cis-Undecaprenyl phosphate <=> UMP + MurAc(oyl-L-Ala-D-gamma-Glu-L-Lys-D-Ala-D-Ala)-diphospho-undecaprenol (R05629, EC 2.7.8.13). Catalysed by phospho-N-acetylmuramoyl-pentapeptide-transferase: VPBB_0437.
- MurAc(oyl-L-Ala-D-gamma-Glu-L-Lys-D-Ala-D-Ala)-diphospho-undecaprenol <=> Undecaprenyl-diphospho-N-acetylmuramoyl-(N-acetylglucosamine)-L-alanyl-gamma-D-glutamyl-L-lysyl-D-alanyl-D-alanine. MurAc(oyl-L-Ala-D-gamma-Glu-L-Lys-D-Ala-D-Ala)-diphospho-undecaprenol + UDP-N-acetyl-alpha-D-glucosamine <=> Undecaprenyl-diphospho-N-acetylmuramoyl-(N-acetylglucosamine)-L-alanyl-gamma-D-glutamyl-L-lysyl-D-alanyl-D-alanine + UDP (R05662, EC 2.4.1.227). Catalysed by UDP-N-acetylglucosamine--N-acetylmuramyl-(pentapeptide) pyrophosphoryl-undecaprenol N-acetylglucosamine transferase: VPBB_0440.
- XTP <=> Xanthosine 5'-phosphate. XTP + H2O <=> Xanthosine 5'-phosphate + Diphosphate (R02720, EC 3.6.1.66). Catalysed by XTP/dITP diphosphohydrolase: VPBB_2441.
- Pantetheine <=> Pantetheine 4'-phosphate. ATP + Pantetheine <=> ADP + Pantetheine 4'-phosphate (R02971, EC 2.7.1.33). Catalysed by type I pantothenate kinase: VPBB_2768.
- 3-Mercaptolactate <=> Mercaptopyruvate. 3-Mercaptolactate + NAD+ <=> Mercaptopyruvate + NADH + H+ (R03104, EC 1.1.1.27). Catalysed by L-lactate dehydrogenase: VPBB_A0136.
- UDP-N-acetylmuramoyl-L-alanine <=> UDP-N-acetylmuramate. ATP + UDP-N-acetylmuramate + L-Alanine <=> ADP + Orthophosphate + UDP-N-acetylmuramoyl-L-alanine (R03193, EC 6.3.2.8). Catalysed by UDP-N-acetylmuramate--alanine ligase: VPBB_0441.
- O-Acetyl-L-homoserine <=> L-Cystathionine. O-Acetyl-L-homoserine + L-Cysteine <=> L-Cystathionine + Acetate (R03217, EC 2.5.1.48). Catalysed by cystathionine gamma-synthase: VPBB_2622.
- 3-Carboxy-cis,cis-muconate <=> 3,4-Dihydroxybenzoate. 3,4-Dihydroxybenzoate + Oxygen <=> 3-Carboxy-cis,cis-muconate (R01631, EC 1.13.11.3). Catalysed by protocatechuate 3,4-dioxygenase, beta subunit: VPBB_A0589.
- 2-Carboxy-2,5-dihydro-5-oxofuran-2-acetate <=> 2-Oxo-2,3-dihydrofuran-5-acetate. 2-Carboxy-2,5-dihydro-5-oxofuran-2-acetate <=> 2-Oxo-2,3-dihydrofuran-5-acetate + CO2 (R03470, EC 4.1.1.44). Catalysed by 4-carboxymuconolactone decarboxylase: VPBB_A1042, VPBB_A1561.
- 2',3'-Cyclic AMP <=> 3'-AMP. 2',3'-Cyclic AMP + H2O <=> 3'-AMP (R03537, EC 3.1.4.16). Catalysed by 2',3'-cyclic-nucleotide 2'-phosphodiesterase / 3'-nucleotidase: VPBB_0303.
- 3'-AMP <=> Adenosine. 3'-AMP + H2O <=> Adenosine + Orthophosphate (R01562, EC 3.1.3.6). Catalysed by 2',3'-cyclic-nucleotide 2'-phosphodiesterase / 3'-nucleotidase: VPBB_0303; 5'/3'-nucleotidase: VPBB_2380.
- 2',3'-Cyclic UMP <=> 3'-UMP. 2',3'-Cyclic UMP + H2O <=> 3'-UMP (R03538, EC 3.1.4.16). Catalysed by 2',3'-cyclic-nucleotide 2'-phosphodiesterase / 3'-nucleotidase: VPBB_0303.
- 3'-UMP <=> Uridine. 3'-UMP + H2O <=> Uridine + Orthophosphate (R01877, EC 3.1.3.6). Catalysed by 2',3'-cyclic-nucleotide 2'-phosphodiesterase / 3'-nucleotidase: VPBB_0303; 5'/3'-nucleotidase: VPBB_2380.
- Carbamate <=> Carbamoyl phosphate. ATP + Carbamate <=> ADP + Carbamoyl phosphate (R01395, EC 6.3.5.5). Catalysed by carbamoyl-phosphate synthase large subunit: VPBB_0451; carbamoyl-phosphate synthase small subunit: VPBB_0450.
- Linoleate <=> Phosphatidylcholine. Phosphatidylcholine + H2O <=> 1-Acyl-sn-glycero-3-phosphocholine + Linoleate (R07064, EC 3.1.1.4). Catalysed by phospholipase A1/A2: VPBB_A0729.
- Phylloquinone <=> Phylloquinol. Phylloquinone + NADH + H+ <=> Phylloquinol + NAD+ (R03816, EC 1.6.5.2). Catalysed by NAD(P)H dehydrogenase (quinone): VPBB_2096, VPBB_A1587.
- 2',3'-Cyclic CMP <=> 3'-CMP. 2',3'-Cyclic CMP + H2O <=> 3'-CMP (R03929, EC 3.1.4.16). Catalysed by 2',3'-cyclic-nucleotide 2'-phosphodiesterase / 3'-nucleotidase: VPBB_0303.
- 3'-CMP <=> Cytidine. 3'-CMP + H2O <=> Cytidine + Orthophosphate (R02370, EC 3.1.3.6). Catalysed by 2',3'-cyclic-nucleotide 2'-phosphodiesterase / 3'-nucleotidase: VPBB_0303; 5'/3'-nucleotidase: VPBB_2380.
- 3-Hydroxyisovaleryl-CoA <=> 3-Methylcrotonyl-CoA. 3-Hydroxyisovaleryl-CoA <=> 3-Methylcrotonyl-CoA + H2O (R04137, EC 4.2.1.17). Catalysed by 3-hydroxyacyl-CoA dehydrogenase / enoyl-CoA hydratase / 3-hydroxybutyryl-CoA epimerase: VPBB_2026; 3-hydroxyacyl-CoA dehydrogenase / enoyl-CoA hydratase / 3-hydroxybutyryl-CoA epimerase / enoyl-CoA isomerase: VPBB_0029.
- 2-Aminoethylphosphonate <=> Phosphonoacetaldehyde. 2-Aminoethylphosphonate + Pyruvate <=> Phosphonoacetaldehyde + L-Alanine (R04152, EC 2.6.1.37). Catalysed by 2-aminoethylphosphonate-pyruvate transaminase: VPBB_A0217.
- Globoside <=> alpha-D-Galactosyl-(1->4)-beta-D-galactosyl-(1->4)-beta-D-glucosyl-(1<->1)-ceramide. alpha-D-Galactosyl-(1->4)-beta-D-galactosyl-(1->4)-beta-D-glucosyl-(1<->1)-ceramide + N-Acetyl-D-galactosamine <=> Globoside + H2O (R04184, EC 3.2.1.52). Catalysed by hexosaminidase: VPBB_0723, VPBB_2312.
- alpha-D-Galactosyl-(1->4)-beta-D-galactosyl-(1->4)-beta-D-glucosyl-(1<->1)-ceramide <=> Lactosylceramide. alpha-D-Galactosyl-(1->4)-beta-D-galactosyl-(1->4)-beta-D-glucosyl-(1<->1)-ceramide + H2O <=> D-Galactose + Lactosylceramide (R03618, EC 3.2.1.22). Catalysed by alpha-galactosidase: VPBB_1089.
- (2S,3S)-3-Hydroxy-2-methylbutanoyl-CoA <=> 2-Methylacetoacetyl-CoA. (2S,3S)-3-Hydroxy-2-methylbutanoyl-CoA + NAD+ <=> 2-Methylacetoacetyl-CoA + NADH + H+ (R04203, EC 1.1.1.35). Catalysed by 3-hydroxyacyl-CoA dehydrogenase / enoyl-CoA hydratase / 3-hydroxybutyryl-CoA epimerase: VPBB_2026; 3-hydroxyacyl-CoA dehydrogenase / enoyl-CoA hydratase / 3-hydroxybutyryl-CoA epimerase / enoyl-CoA isomerase: VPBB_0029.
- (2S,3S)-3-Hydroxy-2-methylbutanoyl-CoA <=> 2-Methylbut-2-enoyl-CoA. (2S,3S)-3-Hydroxy-2-methylbutanoyl-CoA <=> 2-Methylbut-2-enoyl-CoA + H2O (R04204, EC 4.2.1.17). Catalysed by 3-hydroxyacyl-CoA dehydrogenase / enoyl-CoA hydratase / 3-hydroxybutyryl-CoA epimerase: VPBB_2026; 3-hydroxyacyl-CoA dehydrogenase / enoyl-CoA hydratase / 3-hydroxybutyryl-CoA epimerase / enoyl-CoA isomerase: VPBB_0029.
- N-Acetyl-D-galactosaminyl-(N-acetylneuraminyl)-D-galactosyl-D-glucosylceramide <=> GM3. N-Acetyl-D-galactosaminyl-(N-acetylneuraminyl)-D-galactosyl-D-glucosylceramide + H2O <=> GM3 + N-Acetyl-D-galactosamine (R04586, EC 3.2.1.52). Catalysed by hexosaminidase: VPBB_0723, VPBB_2312.
- L-Selenocysteine <=> L-Selenocystathionine. O-Phosphorylhomoserine + L-Selenocysteine <=> L-Selenocystathionine + Orthophosphate (R04944, EC 2.5.1.48). Catalysed by cystathionine gamma-synthase: VPBB_2622.
- L-Selenocystathionine <=> Selenohomocysteine. L-Selenocystathionine + H2O <=> Selenohomocysteine + Ammonia + Pyruvate (R04941, EC 4.4.1.13). Catalysed by cysteine-S-conjugate beta-lyase: VPBB_1108.
- Selenohomocysteine <=> L-Selenomethionine. Selenohomocysteine + 5-Methyltetrahydropteroyltri-L-glutamate <=> L-Selenomethionine + Tetrahydropteroyltri-L-glutamate (R09365, EC 2.1.1.13, 2.1.1.14). Catalysed by 5-methyltetrahydrofolate--homocysteine methyltransferase: VPBB_2537; 5-methyltetrahydropteroyltriglutamate--homocysteine methyltransferase: VPBB_1813, VPBB_1828.
- L-Selenomethionine <=> Selenomethionyl-tRNA(Met). ATP + L-Selenomethionine + tRNA(Met) <=> AMP + Diphosphate + Selenomethionyl-tRNA(Met) (R04773, EC 6.1.1.10). Catalysed by methionyl-tRNA synthetase: VPBB_1903.
- L-Selenocysteine <=> L-Selenocystathionine. O-Succinyl-L-homoserine + L-Selenocysteine <=> L-Selenocystathionine + Succinate (R04946, EC 2.5.1.48). Catalysed by cystathionine gamma-synthase: VPBB_2622.
- GA2 <=> Lactosylceramide. GA2 + H2O <=> Lactosylceramide + N-Acetyl-D-galactosamine (R03492, EC 3.2.1.52). Catalysed by hexosaminidase: VPBB_0723, VPBB_2312.
- 2',3'-Cyclic GMP <=> Guanosine 3'-phosphate. 2',3'-Cyclic GMP + H2O <=> Guanosine 3'-phosphate (R05135, EC 3.1.4.16). Catalysed by 2',3'-cyclic-nucleotide 2'-phosphodiesterase / 3'-nucleotidase: VPBB_0303.
- Guanosine 3'-phosphate <=> Guanosine. Guanosine 3'-phosphate + H2O <=> Guanosine + Orthophosphate (R02148, EC 3.1.3.6). Catalysed by 2',3'-cyclic-nucleotide 2'-phosphodiesterase / 3'-nucleotidase: VPBB_0303; 5'/3'-nucleotidase: VPBB_2380.
- trans-3-Chloroallyl aldehyde <=> trans-3-Chloro-2-propene-1-ol. trans-3-Chloro-2-propene-1-ol + NAD+ <=> trans-3-Chloroallyl aldehyde + NADH + H+ (R05233, EC 1.1.1.1). Catalysed by S-(hydroxymethyl)glutathione dehydrogenase / alcohol dehydrogenase: VPBB_A0064; acetaldehyde dehydrogenase / alcohol dehydrogenase: VPBB_1956; alcohol dehydrogenase: VPBB_A0513.
- cis-3-Chloroallyl aldehyde <=> cis-3-Chloro-2-propene-1-ol. cis-3-Chloro-2-propene-1-ol + NAD+ <=> cis-3-Chloroallyl aldehyde + NADH + H+ (R05234, EC 1.1.1.1). Catalysed by S-(hydroxymethyl)glutathione dehydrogenase / alcohol dehydrogenase: VPBB_A0064; acetaldehyde dehydrogenase / alcohol dehydrogenase: VPBB_1956; alcohol dehydrogenase: VPBB_A0513.
- cis-2-Chloro-4-carboxymethylenebut-2-en-1,4-olide <=> 2-Chloromaleylacetate. cis-2-Chloro-4-carboxymethylenebut-2-en-1,4-olide + H2O <=> 2-Chloromaleylacetate (R05511, EC 3.1.1.45). Catalysed by carboxymethylenebutenolidase: VPBB_A0966.
- Reduced riboflavin <=> Riboflavin. Reduced riboflavin + NADP+ <=> Riboflavin + NADPH + H+ (R05707, EC 1.5.1.41). Catalysed by NAD(P)H-flavin reductase: VPBB_2829.
- Sorbitol 6-phosphate <=> Sorbose 1-phosphate. Sorbitol 6-phosphate + NADP+ <=> Sorbose 1-phosphate + NADPH + H+ (R03234, EC 1.1.1.-). Catalysed by L-sorbose 1-phosphate reductase: VPBB_A0456.
- L-Allothreonine <=> Glycine. L-Allothreonine <=> Glycine + Acetaldehyde (R06171, EC 4.1.2.48). Catalysed by threonine aldolase: VPBB_A0920.
- 1-(1-Alkenyl)-sn-glycero-3-phosphoethanolamine <=> O-1-Alk-1-enyl-2-acyl-sn-glycero-3-phosphoethanolamine. O-1-Alk-1-enyl-2-acyl-sn-glycero-3-phosphoethanolamine + H2O <=> 1-(1-Alkenyl)-sn-glycero-3-phosphoethanolamine + Carboxylate (R07379, EC 3.1.1.4). Catalysed by phospholipase A1/A2: VPBB_A0729.
- 4-Fluoromuconolactone <=> 2-Maleylacetate. 4-Fluoromuconolactone + H2O <=> 2-Maleylacetate + Hydrofluoric acid (R08121, EC 3.1.1.45). Catalysed by carboxymethylenebutenolidase: VPBB_A0966.
- Reduced riboflavin <=> Riboflavin. Reduced riboflavin + NAD+ <=> Riboflavin + NADH + H+ (R09750, EC 1.5.1.41). Catalysed by NAD(P)H-flavin reductase: VPBB_2829.
- Propane-1,2-diol <=> Hydroxyacetone. Propane-1,2-diol + NAD+ <=> Hydroxyacetone + NADH + H+ (R10717, EC 1.1.1.6). Catalysed by glycerol dehydrogenase: VPBB_0370.
- (S)-2-Aminobutanoate <=> 2-Oxobutanoate. (S)-2-Aminobutanoate + 2-Oxoglutarate <=> 2-Oxobutanoate + L-Glutamate (R10991, EC 2.6.1.42). Catalysed by branched-chain amino acid aminotransferase: VPBB_2909.
- (S)-2-Aminobutanoate <=> gamma-L-Glutamyl-L-2-aminobutyrate. ATP + L-Glutamate + (S)-2-Aminobutanoate <=> ADP + Orthophosphate + gamma-L-Glutamyl-L-2-aminobutyrate (R10993, EC 6.3.2.2). Catalysed by glutamate---cysteine ligase: VPBB_2361.
- gamma-L-Glutamyl-L-2-aminobutyrate <=> Ophthalmate. ATP + gamma-L-Glutamyl-L-2-aminobutyrate + Glycine <=> ADP + Orthophosphate + Ophthalmate (R10994, EC 6.3.2.3). Catalysed by glutathione synthase: VPBB_2431.
- H. pylori KDO2-lipid IVA <=> Stearoyl-KDO2-lipid IVA. Octadecanoyl-[acyl-carrier protein] + H. pylori KDO2-lipid IVA <=> Stearoyl-KDO2-lipid IVA + Acyl-carrier protein (R12193, EC 2.3.1.-). Catalysed by Kdo2-lipid IVA lauroyltransferase/acyltransferase: VPBB_0187, VPBB_1604, VPBB_2332.
- Acyl-[acyl-carrier protein] <=> Acyl phosphate. Acyl-[acyl-carrier protein] + Orthophosphate <=> Acyl phosphate + Acyl-carrier protein (R12240, EC 2.3.1.274). Catalysed by phosphate acyltransferase: VPBB_1891.
- N-Citryl-ethanolamine <=> Alanyl-O-citryl-aminoehanol. N-Citryl-ethanolamine + L-Alanine + ATP <=> Alanyl-O-citryl-aminoehanol + Orthophosphate + ADP (R13583, EC 6.3.2.-). Catalysed by O-citryl-ethanolamine-alanine ligase: VPBB_A1522.
- Acyl-[acyl-carrier protein] + Malonyl-[acyl-carrier protein] <=> 3-Oxoacyl-[acyl-carrier protein] + CO2 + Acyl-carrier protein (R02768, EC 2.3.1.179, 2.3.1.41). Catalysed by 3-oxoacyl-[acyl-carrier-protein] synthase I: VPBB_0843, VPBB_2013; 3-oxoacyl-[acyl-carrier-protein] synthase II: VPBB_0840, VPBB_1886.

[Other genes on the map]
- VPBB_1449: Cytochrome c oxidase subunit CcoN [K00404; EC 7.1.1.9]
- VPBB_1448: Cytochrome c oxidase subunit CcoO [K00405]
- VPBB_1446: Cytochrome c oxidase subunit CcoP [K00406]
- VPBB_1447: Cytochrome c oxidase subunit CcoQ [K00407]
- VPBB_0422: Ubiquinol-cytochrome C reductase iron-sulfur subunit [K00411; EC 7.1.1.8]
- VPBB_0423: Ubiquinol--cytochrome c reductase, cytochrome B subunit [K00412]
- VPBB_0424: ubiquinol cytochrome C oxidoreductase, cytochrome C1 subunit [K00413]
- VPBB_A0651: Fatty acid desaturase Delta-9 fatty acid desaturase [K00507; EC 1.14.19.1]
- VPBB_2924: ATP synthase A chain [K02108]
- VPBB_2922: ATP synthase B chain [K02109]
- VPBB_2923: ATP synthase C chain [K02110]
- VPBB_2920: ATP synthase alpha chain [K02111; EC 7.1.2.2, 7.2.2.1]
- VPBB_2918: ATP synthase beta chain [K02112; EC 7.1.2.2, 7.2.2.1]
- VPBB_2921: ATP synthase delta chain [K02113]
- VPBB_2917: ATP synthase epsilon chain [K02114]
- VPBB_2919: ATP synthase gamma chain [K02115]
- VPBB_A0487: Cytochrome oxidase biogenesis protein Cox11-CtaG copper delivery to Cox1 [K02258]
- VPBB_A0486: Cytochrome c oxidase polypeptide I [K02274; EC 7.1.1.9]
- VPBB_A0485: Cytochrome c oxidase polypeptide II [K02275; EC 7.1.1.9]
- VPBB_A0488: Cytochrome c oxidase polypeptide III [K02276; EC 7.1.1.9]
- VPBB_A0575: Cytochrome O ubiquinol oxidase subunit III [K02299]
- VPBB_A0576: Cytochrome O ubiquinol oxidase subunit IV [K02300]
- VPBB_A0031: Glucosamine-6-phosphate deaminase [K02564; EC 3.5.99.6]
- VPBB_0219: ADP-heptose--lipooligosaccharide heptosyltransferase, putative [K02843; EC 2.4.99.24]
- VPBB_1087: Cytochrome c-type protein NapC [K03532]
- VPBB_0981: Chaperone protein TorD [K03533]
- VPBB_0434: Cell division protein FtsI [K03587; EC 3.4.16.4]
- VPBB_A1481: Monofunctional biosynthetic peptidoglycan transglycosylase [K03814; EC 2.4.99.28]
- VPBB_0925: NADH dehydrogenase [K03885; EC 1.6.5.9]
- VPBB_2323: Multimodular transpeptidase-transglycosylase [K05365; EC 2.4.99.28, 3.4.16.4]
- VPBB_2609: Multimodular transpeptidase-transglycosylase [K05366; EC 2.4.99.28, 3.4.16.4]
- VPBB_0693: Penicillin-binding protein 2 (PBP-2) [K05515; EC 3.4.16.4]
- VPBB_0690: D-alanyl-D-alanine carboxypeptidase [K07258; EC 3.4.16.4]
- VPBB_A1176: D-alanyl-D-alanine carboxypeptidase [K07258; EC 3.4.16.4]
- VPBB_A1457: D-alanyl-D-alanine carboxypeptidase [K07258; EC 3.4.16.4]
- VPBB_2293: D-alanyl-D-alanine carboxypeptidase [K07259; EC 3.4.16.4, 3.4.21.-]
- VPBB_A0118: Cytochrome c-type protein TorY [K07821]
- VPBB_A1044: hypothetical protein [K08738]
- VPBB_2271: Putative lipid carrier protein [K24843]

[Modules complete in this genome]
- Valine/isoleucine biosynthesis, pyruvate => valine / 2-oxobutanoate => isoleucine (M00019)
- Serine biosynthesis, glycerate-3P => serine (M00020)
- Cysteine biosynthesis, serine => cysteine (M00021)
- Shikimate pathway, phosphoenolpyruvate + erythrose-4P => chorismate (M00022)
- Tryptophan biosynthesis, chorismate => tryptophan (M00023)
- Phenylalanine biosynthesis, chorismate => phenylpyruvate => phenylalanine (M00024)
- Tyrosine biosynthesis, chorismate => HPP => tyrosine (M00025)
- Riboflavin biosynthesis, plants and bacteria, GTP => riboflavin/FMN/FAD (M00125)
- Tetrahydrofolate biosynthesis, GTP => THF (M00126)
- Fumarate reductase, prokaryotes (M00150)
- C10-C20 isoprenoid biosynthesis, bacteria (M00364)
- Histidine biosynthesis, PRPP => histidine (M00026)
- Ornithine biosynthesis, glutamate => ornithine (M00028)
- Thiamine biosynthesis, prokaryotes, AIR (+ DXP/tyrosine) => TMP/TPP (M00127)
- Adenine ribonucleotide biosynthesis, IMP => ADP,ATP (M00049)
- Guanine ribonucleotide biosynthesis, IMP => GDP,GTP (M00050)
- De novo pyrimidine biosynthesis, glutamine (+ PRPP) => UMP (M00051)
- Pyrimidine ribonucleotide biosynthesis, UMP => UDP/UTP,CDP/CTP (M00052)
- Cytochrome c oxidase, cbb3-type (M00156)
- Ectoine biosynthesis, aspartate => ectoine (M00033)
- Deoxyribonucleotide biosynthesis, ADP/GDP/CDP/UDP => dATP/dGTP/dCTP/dUTP (M00053)
- beta-Oxidation, acyl-CoA synthesis (M00086)
- KDO2-lipid A biosynthesis, Raetz pathway, LpxL-LpxM type (M00060)
- ADP-LDmanHep biosynthesis, sedoheptulose-7P => ADP-LDmanHep (M00064)
- C1-unit interconversion, prokaryotes (M00140)
- Tyrosine degradation, tyrosine => homogentisate (M00044)
- Histidine degradation, histidine => N-formiminoglutamate => glutamate (M00045)
- Succinate dehydrogenase, prokaryotes (M00149)
- Citrate cycle, first carbon oxidation, oxaloacetate => 2-oxoglutarate (M00010)
- Citrate cycle, second carbon oxidation, 2-oxoglutarate => oxaloacetate (M00011)
- Glyoxylate cycle (M00012)
- Glycolysis, core module involving three-carbon compounds (M00002)
- Gluconeogenesis, oxaloacetate => fructose-6P (M00003)
- Pentose phosphate pathway (Pentose phosphate cycle) (M00004)
- PRPP biosynthesis, ribose-5P => PRPP (M00005)
- Pentose phosphate pathway, oxidative phase, glucose-6P => ribulose-5P (M00006)
- NAD biosynthesis, aspartate => quinolinate => NAD (M00115)
- Menaquinone biosynthesis, chorismate (+ polyprenyl-PP) => menaquinol (M00116)
- Glutathione biosynthesis, glutamate => glutathione (M00118)
- Pentose phosphate pathway, non-oxidative phase, fructose-6P => ribose-5P (M00007)
- Entner-Doudoroff pathway, glucose-6P => glyceraldehyde-3P + pyruvate (M00008)
- Citrate cycle (TCA cycle, Krebs cycle) (M00009)
- Lysine biosynthesis, succinyl-DAP pathway, aspartate => lysine (M00016)
- Methionine biosynthesis, aspartate => homoserine => methionine (M00017)
- Threonine biosynthesis, aspartate => homoserine => threonine (M00018)
- Coenzyme A biosynthesis, pantothenate => CoA (M00120)
- Cobalamin biosynthesis, cobyrinate a,c-diamide => cobalamin (M00122)
- Biotin biosynthesis, pimeloyl-ACP/CoA => biotin (M00123)
- C5 isoprenoid biosynthesis, non-mevalonate pathway (M00096)
- Assimilatory sulfate reduction, sulfate => H2S (M00176)
- Cytochrome bc1 complex respiratory unit (M00151)
- Cytochrome c oxidase, prokaryotes (M00155)
- Betaine biosynthesis, choline => betaine (M00555)
- Glycine cleavage system (M00621)
- Galactose degradation, Leloir pathway, galactose => alpha-D-glucose-1P (M00632)
- Cytochrome o ubiquinol oxidase (M00417)
- UDP-Gal biosynthesis, Gal => UDP-Gal (M00554)
- Dissimilatory nitrate reduction, nitrate => ammonia (M00530)
- Isoleucine biosynthesis, threonine => 2-oxobutanoate => isoleucine (M00570)
- F-type ATPase, prokaryotes and chloroplasts (M00157)
- Phosphate acetyltransferase-acetate kinase pathway, acetyl-CoA => acetate (M00579)
- Leucine biosynthesis, 2-oxoisovalerate => 2-oxoisocaproate (M00432)
- Fatty acid biosynthesis, elongation (M00083)
- CAM (Crassulacean acid metabolism), dark (M00168)
- Pyruvate oxidation, pyruvate => acetyl-CoA (M00307)
- beta-Oxidation (M00087)
- Arginine biosynthesis, ornithine => arginine (M00844)
- Glycogen degradation, glycogen => glucose-6P (M00855)
- Glycogen biosynthesis, glucose-1P => glycogen/starch (M00854)
- Lipoic acid biosynthesis, plants and bacteria, octanoyl-ACP => dihydrolipoyl-E2/H (M00881)
- Molybdenum cofactor biosynthesis, GTP => molybdenum cofactor (M00880)
- Hydroxyproline degradation, trans-4-hydroxy-L-proline => 2-oxoglutarate (M00948)
- Proline degradation, proline => glutamate (M00970)
- UDP-GlcNAc biosynthesis, prokaryotes, Fru-6P => UDP-GlcNAc (M00909)
- Thiamine salvage pathway, HMP/HET => TMP (M00899)
- UDP-MurNAc biosynthesis, Fru-6P => UDP-MurNAc (M00995)
- GDP-L-Fuc biosynthesis, GDP-Man => GDP-L-Fuc (M01016)
- Vibrioferrin biosynthesis, serine + citrate => vibrioferrin (M01059)
- PreQ1 biosynthesis, GTP => 7-Aminomethyl-7-deazaguanine (M00988)
- UDP-GlcA/GalA biosynthesis, UDP-Glc => UDP-GlcA => UDP-GalA (M00999)
- UDP-ManNAcA biosynthesis, UDP-GlcNAc => UDP-ManNAcA (M01014)
- Methylcitrate cycle (M00982)
- GDP-Man biosynthesis, Fru-6P => GDP-Man (M01000)

[Related pathways]
- Glycolysis / Gluconeogenesis; Citrate cycle (TCA cycle); Pentose phosphate pathway; Pentose and glucuronate interconversions; Fructose and mannose metabolism; Galactose metabolism; Ascorbate and aldarate metabolism; Fatty acid biosynthesis; Fatty acid degradation; Ubiquinone and other terpenoid-quinone biosynthesis; Oxidative phosphorylation; Arginine biosynthesis; Purine metabolism; Pyrimidine metabolism; Alanine, aspartate and glutamate metabolism; Glycine, serine and threonine metabolism; Monobactam biosynthesis; Cysteine and methionine metabolism; Valine, leucine and isoleucine degradation; Valine, leucine and isoleucine biosynthesis; Lysine biosynthesis; Lysine degradation; Arginine and proline metabolism; Histidine metabolism; Tyrosine metabolism; Phenylalanine metabolism; Chlorocyclohexane and chlorobenzene degradation; Benzoate degradation; Fluorobenzoate degradation; Tryptophan metabolism; Phenylalanine, tyrosine and tryptophan biosynthesis; Novobiocin biosynthesis; beta-Alanine metabolism; Taurine and hypotaurine metabolism; Phosphonate and phosphinate metabolism; Selenocompound metabolism; Cyanoamino acid metabolism; D-Amino acid metabolism; Glutathione metabolism; Starch and sucrose metabolism; Other glycan degradation; Amino sugar and nucleotide sugar metabolism; Streptomycin biosynthesis; Polyketide sugar unit biosynthesis; Acarbose and validamycin biosynthesis; Lipopolysaccharide biosynthesis; O-Antigen nucleotide sugar biosynthesis; Exopolysaccharide biosynthesis; Peptidoglycan biosynthesis; Teichoic acid biosynthesis; Glycerolipid metabolism; Inositol phosphate metabolism; Glycerophospholipid metabolism; Ether lipid metabolism; alpha-Linolenic acid metabolism; Sphingolipid metabolism; Pyruvate metabolism; Toluene degradation; Chloroalkane and chloroalkene degradation; Naphthalene degradation; Aminobenzoate degradation; Glyoxylate and dicarboxylate metabolism; Nitrotoluene degradation; Propanoate metabolism; Styrene degradation; Butanoate metabolism; C5-Branched dibasic acid metabolism; One carbon pool by folate; Methane metabolism; Carbon fixation by Calvin cycle; Other carbon fixation pathways; Thiamine metabolism; Riboflavin metabolism; Vitamin B6 metabolism; Nicotinate and nicotinamide metabolism; Pantothenate and CoA biosynthesis; Biotin metabolism; Lipoic acid metabolism; Folate biosynthesis; Porphyrin metabolism; Terpenoid backbone biosynthesis; Pinene, camphor and geraniol degradation; Nitrogen metabolism; Sulfur metabolism; Caprolactam degradation; Biosynthesis of various plant secondary metabolites; Biosynthesis of unsaturated fatty acids
